iCN718 strain model 470.1311: Sulfur metabolism
Organism: Acinetobacter baumannii strain 470.1311
6 reactions and 6 genes.

reaction | equation | compartment | EC | gene rule | PMID
Sulfate adenylyltransferase | ATP C10H12N5O13P3 + H+ + Sulfate → Adenosine 5'-phosphosulfate + Diphosphate | cytosol | 2.7.7.4 | ABAYE2790 and ABAYE2791 | -
Adenylyl-sulfate kinase | Adenosine 5'-phosphosulfate + ATP C10H12N5O13P3 → ADP C10H12N5O10P2 + H+ + 3'-Phosphoadenylyl sulfate | cytosol | 2.7.1.25 | ABAYE2790 | -
Phosphoadenylyl-sulfate reductase (thioredoxin) | 3'-Phosphoadenylyl sulfate + Reduced thioredoxin → 2 H+ + Adenosine 3',5'-bisphosphate + Sulfite + Oxidized thioredoxin | cytosol | 1.8.4.8 | ABAYE0709 | -
3',5'-bisphosphate nucleotidase | H2O + Adenosine 3',5'-bisphosphate → AMP C10H12N5O7P + Phosphate | cytosol | 3.1.3.7, 3.1.3.97 | ABAYE2037 | -
Sulfite reductase (NADPH2) | 5 H+ + 3 Nicotinamide adenine dinucleotide phosphate - reduced + Sulfite → 3 H2O + Hydrogen sulfide + 3 Nicotinamide adenine dinucleotide phosphate | cytosol | 1.8.1.2 | ABAYE0634 or ABAYE0682 | -
SULRSI | 3 H2O + 3 Nicotinamide adenine dinucleotide phosphate + Selenite → 4 H+ + 3 Nicotinamide adenine dinucleotide phosphate - reduced + Selenate | cytosol | - | ABAYE0634 | -

Genes: ABAYE2790, ABAYE2791, ABAYE0709, ABAYE0634, ABAYE0682, ABAYE2037